O-glycan degradation in Klebsiella pneumoniae UHKPC29
Subsystem of AGORA2 Klebsiella pneumoniae UHKPC29, a genome-scale metabolic model of Klebsiella pneumoniae UHKPC29, version 2.01. It holds 5 reactions and 7 genes.
Reactions are grouped by the subsystem they have in other AGORA2 strains.

reaction | equation | compartment | EC | gene rule | PMID
GD1BS: GD1b synthase | CMP-N-acetyl-beta-neuraminate(2-) + ganglioside GM1 <=> CMP + GD1b + H+ | cytoplasm | - | WP_004144656.1 or HK47_RS07335 | -
GD2S: GD2 synthase | N-Acetyl-D-galactosaminyl-1,4-beta-N-acetylneuraminyl-2,3-alpha-D- galactosyl-1,4-beta-D-glucosylceramide + CMP-N-acetyl-beta-neuraminate(2-) <=> CMP + GD2 + H+ | cytoplasm | - | HK47_RS07335 or WP_004144656.1 | -
GQ1S: GQ1 synthase | CMP-N-acetyl-beta-neuraminate(2-) + GT1a <=> CMP + GQ1 + H+ | cytoplasm | - | WP_004144656.1 or HK47_RS07335 | -
GT1BS: GT1b synthase | CMP-N-acetyl-beta-neuraminate(2-) + N-acetylneuraminosyl-D-galactosyl-N-acetyl-D-galactosaminyl-(N-acetylneuraminosyl)-D-galactosyl-D-glucosylceramide dianion <=> CMP + GT1b + H+ | cytoplasm | - | WP_004144656.1 or HK47_RS07335 | -
NEU23: Sialidase, Cytosol (Neu2) | GT1b + H2O => N-acetylneuraminate + GD1b | cytoplasm | - | HK47_RS10890 or HK47_RS01560 or WP_004151964.1 or WP_002912825.1 or HK47_RS18730 | -

Genes: WP_004144656.1, HK47_RS07335, HK47_RS10890, HK47_RS01560, WP_004151964.1, WP_002912825.1, HK47_RS18730